# Acarbose and validamycin biosynthesis - Streptococcus equi subsp. zooepidemicus ATCC 35246
KEGG pathway sezo00525
Organism: Streptococcus equi subsp. zooepidemicus ATCC 35246 (Prokaryotes > Bacteria > Bacilli > Streptococcus)
Genes are placed on KEGG's reference pathway by orthology. The organism may not use every step.
Class: Metabolism > Biosynthesis of other secondary metabolites

[Reactions]
  D-Glucose 1-phosphate => dTDP-glucose. dTTP + D-Glucose 1-phosphate <=> Diphosphate + dTDP-glucose (R02328, EC 2.7.7.24). Catalysed by glucose-1-phosphate thymidylyltransferase: rfbA (SeseC_01598).
  dTDP-glucose => dTDP-4-oxo-6-deoxy-D-glucose. dTDP-glucose <=> dTDP-4-oxo-6-deoxy-D-glucose + H2O (R06513, EC 4.2.1.46). Catalysed by dTDP-glucose 4,6-dehydratase: rfbB (SeseC_01596).
